Heme synthesis in Bacillus infantis NRRL B-14911
Subsystem of AGORA 1.03 Bacillus infantis NRRL B-14911, a genome-scale metabolic model of Bacillus infantis NRRL B-14911. It holds 9 reactions and 9 genes.

reaction | equation | compartment | EC | gene rule | PMID
G1SAT: glutamate-1-semialdehyde aminotransferase | L-Glutamate 1-semialdehyde <=> 5-Amino-4-oxopentanoate | cytosol | 5.4.3.8 | g.210869.CDS.1176 or g.210869.CDS.2908 | -
PPBNGS: Porphobilinogen Synthase | 2 5-Amino-4-oxopentanoate => 2 Water + proton + Porphobilinogen | cytosol | 4.2.1.24 | g.210869.CDS.3451 | -
HMBS: Hydroxymethylbilane Synthase | Water + 4 Porphobilinogen => Hydroxymethylbilane + 4 Ammonium | cytosol | 2.5.1.61, 4.3.1.8 | g.210869.CDS.3679 | -
UPP3S: Uroporphyrinogen-Iii Synthase | Hydroxymethylbilane => Water + Uroporphyrinogen III | cytosol | 4.2.1.75 | g.210869.CDS.3583 | -
UPPDC1: Uroporphyrinogen Decarboxylase (Uroporphyrinogen Iii) | 4 proton + Uroporphyrinogen III => 4 carbon dioxide + Coproporphyrinogen III | cytosol | 4.1.1.37 | g.210869.CDS.1365 | -
PPPH: protoporphyrin hydrolase | 3 O2 + 2 Protoporphyrinogen IX => 6 Water + 2 Protoporphyrin | cytosol | - | g.210869.CDS.1720 | -
FCLTc: Ferrochelatase, Cytosol | Fe2+ + Protoporphyrin => 2 proton + Protoheme | cytosol | - | g.210869.CDS.964 | -
HEMEOS: Heme O synthase | Farnesyl diphosphate + Water + Protoheme => Heme O + Diphosphate | cytosol | 2.5.1.- | g.210869.CDS.1243 | -
UPPDC2b: uroporphyrinogen decarboxylase (uroporphyrinogen I) | UroporphyrinogenI + 4 proton => 4 carbon dioxide + Coproporphyrinogen I | cytosol | - | g.210869.CDS.1365 | -